A KEGG organism pathway
Organism: Paracoccus sanguinis (Prokaryotes > Bacteria > Alphaproteobacteria > Paracoccus) (part 3 of 8)
Genes are placed on KEGG's reference pathway by orthology. The organism may not use every step.

[Reaction sequence 29]
1. D-Glucose 1-phosphate <=> dTDP-glucose. dTTP + D-Glucose 1-phosphate <=> Diphosphate + dTDP-glucose (R02328, EC 2.7.7.24). Catalysed by glucose-1-phosphate thymidylyltransferase: rfbA (HGN31_05290).
2. dTDP-glucose <=> dTDP-4-oxo-6-deoxy-D-glucose. dTDP-glucose <=> dTDP-4-oxo-6-deoxy-D-glucose + H2O (R06513, EC 4.2.1.46). Catalysed by dTDP-glucose 4,6-dehydratase: rfbB (HGN31_05305).
3. dTDP-4-oxo-6-deoxy-D-glucose <=> dTDP-4-dehydro-beta-L-rhamnose (R06514, EC 5.1.3.13). Catalysed by dTDP-4-dehydrorhamnose 3,5-epimerase: rfbC (HGN31_05310).
4. dTDP-4-dehydro-beta-L-rhamnose <=> dTDP-L-rhamnose. dTDP-L-rhamnose + NADP+ <=> dTDP-4-dehydro-beta-L-rhamnose + NADPH + H+ (R02777, EC 1.1.1.133). Catalysed by dTDP-4-dehydrorhamnose reductase: rfbD (HGN31_05295).

[Reaction sequence 30]
1. Octanoyl-[acp] <=> [Lipoyl-carrier protein E2]-N6-octanoyl-L-lysine. Octanoyl-[acp] + Lipoyl-carrier protein E2 <=> [Lipoyl-carrier protein E2]-N6-octanoyl-L-lysine + Acyl-carrier protein (R12427, EC 2.3.1.181). Catalysed by lipoyl(octanoyl) transferase: lipB (HGN31_02225).
2. [Lipoyl-carrier protein E2]-N6-octanoyl-L-lysine <=> Enzyme N6-(dihydrolipoyl)lysine. [Lipoyl-carrier protein E2]-N6-octanoyl-L-lysine + [Fe-S] cluster scaffold protein carrying a [4Fe-4S]2+ cluster + 2 S-Adenosyl-L-methionine + 2 Reduced [2Fe-2S] ferredoxin + 8 H+ <=> Enzyme N6-(dihydrolipoyl)lysine + [Fe-S] cluster scaffold protein + 2 Hydrogen sulfide + 4 Fe2+ + 2 L-Methionine + 2 5'-Deoxyadenosine + 2 Oxidized [2Fe-2S] ferredoxin (R12423, EC 2.8.1.8). Catalysed by lipoyl synthase: lipA (HGN31_01025).
3. From the substrate of step 1: Octanoyl-[acp] <=> [Glycine cleavage system H]-N6-octanoyl-L-lysine. Octanoyl-[acp] + Glycine cleavage system H <=> [Glycine cleavage system H]-N6-octanoyl-L-lysine + Acyl-carrier protein (R12428, EC 2.3.1.181). Catalysed by lipoyl(octanoyl) transferase: lipB.
4. [Glycine cleavage system H]-N6-octanoyl-L-lysine <=> Dihydrolipoylprotein. [Glycine cleavage system H]-N6-octanoyl-L-lysine + [Fe-S] cluster scaffold protein carrying a [4Fe-4S]2+ cluster + 2 S-Adenosyl-L-methionine + 2 Reduced [2Fe-2S] ferredoxin + 8 H+ <=> Dihydrolipoylprotein + [Fe-S] cluster scaffold protein + 2 Hydrogen sulfide + 4 Fe2+ + 2 L-Methionine + 2 5'-Deoxyadenosine + 2 Oxidized [2Fe-2S] ferredoxin (R12424, EC 2.8.1.8). Catalysed by lipoyl synthase: lipA.

[Reaction sequence 31]
1. GMP <=> Guanosine. GMP + H2O <=> Guanosine + Orthophosphate (R01227, EC 3.1.3.5). Catalysed by 5'/3'-nucleotidase: surE; 5'-nucleotidase / UDP-sugar diphosphatase: HGN31_03055.
2. Guanosine <=> Guanine. Guanosine + Orthophosphate <=> Guanine + alpha-D-Ribose 1-phosphate (R02147, EC 2.4.2.1). Catalysed by purine-nucleoside phosphorylase: HGN31_07100; purine-nucleoside/S-methyl-5'-thioadenosine phosphorylase / adenosine deaminase: pgeF.
3. Guanine <=> Xanthine. Guanine + H2O <=> Xanthine + Ammonia (R01676, EC 3.5.4.3). Catalysed by guanine deaminase: guaD (HGN31_12945).
4. Xanthine <=> Urate. Reaction R02103 (HGN31_11330, HGN31_11325, xdhA, xdhB, HGN31_11320), as in step 7 of reaction sequence 14.

[Reaction sequence 32]
1. Ectoine <=> N(alpha)-Acetyl-L-2,4-diaminobutyrate. Ectoine + H2O <=> N(alpha)-Acetyl-L-2,4-diaminobutyrate (R09800, EC 3.5.4.44). Catalysed by ectoine hydrolase: doeA (HGN31_00605).
2. N(alpha)-Acetyl-L-2,4-diaminobutyrate <=> L-2,4-Diaminobutanoate. N(alpha)-Acetyl-L-2,4-diaminobutyrate + H2O <=> L-2,4-Diaminobutanoate + Acetate (R09801, EC 3.5.1.125). Catalysed by N2-acetyl-L-2,4-diaminobutanoate deacetylase: doeB (HGN31_00600).
3. L-2,4-Diaminobutanoate <=> L-Aspartate 4-semialdehyde. L-Glutamate + L-Aspartate 4-semialdehyde <=> 2-Oxoglutarate + L-2,4-Diaminobutanoate (R06977, EC 2.6.1.76). Catalysed by L-2,4-diaminobutyrate transaminase: HGN31_00590.
4. L-Aspartate 4-semialdehyde <=> L-Aspartate. L-Aspartate 4-semialdehyde + NAD+ + H2O <=> L-Aspartate + NADH + H+ (R09805, EC 1.2.1.-). Catalysed by aspartate-semialdehyde dehydrogenase: HGN31_00595.

[Reaction sequence 33]
1. 3-Phospho-D-glycerate <=> 3-Phosphonooxypyruvate. 3-Phospho-D-glycerate + NAD+ <=> 3-Phosphonooxypyruvate + NADH + H+ (R01513, EC 1.1.1.95). Catalysed by D-3-phosphoglycerate dehydrogenase / 2-oxoglutarate reductase: HGN31_11140.
2. 3-Phosphonooxypyruvate <=> O-Phospho-L-serine. O-Phospho-L-serine + 2-Oxoglutarate <=> 3-Phosphonooxypyruvate + L-Glutamate (R04173, EC 2.6.1.52). Catalysed by phosphoserine aminotransferase: HGN31_11145.
3. O-Phospho-L-serine <=> L-Serine. O-Phospho-L-serine + H2O <=> L-Serine + Orthophosphate (R00582, EC 3.1.3.3). Catalysed by phosphoserine phosphatase: serB (HGN31_04830).

[Reaction sequence 34]
1. L-Glutamate <=> L-Glutamyl 5-phosphate. ATP + L-Glutamate <=> ADP + L-Glutamyl 5-phosphate (R00239, EC 2.7.2.11). Catalysed by glutamate 5-kinase: HGN31_13325.
2. L-Glutamyl 5-phosphate <=> L-Glutamate 5-semialdehyde. L-Glutamate 5-semialdehyde + Orthophosphate + NADP+ <=> L-Glutamyl 5-phosphate + NADPH + H+ (R03313, EC 1.2.1.41). Catalysed by glutamate-5-semialdehyde dehydrogenase: HGN31_14150.
3. L-Glutamate 5-semialdehyde <=> (S)-1-Pyrroline-5-carboxylate. L-Glutamate 5-semialdehyde <=> (S)-1-Pyrroline-5-carboxylate + H2O (R03314). Non-enzymatic.
4. (S)-1-Pyrroline-5-carboxylate <=> L-Proline. L-Proline + NADP+ <=> (S)-1-Pyrroline-5-carboxylate + NADPH + H+ (R01251, EC 1.5.1.2). Catalysed by pyrroline-5-carboxylate reductase: HGN31_12835.

[Reaction sequence 35]
1. Nitrate <=> Nitrite. Nitrite + Acceptor + H2O <=> Nitrate + Reduced acceptor (R00798, EC 1.7.99.-). Catalysed by assimilatory nitrate reductase catalytic subunit: HGN31_13430.
2. Nitrite <=> Ammonia. Ammonia + 3 NAD+ + 2 H2O <=> Nitrite + 3 NADH + 3 H+ (R00787, EC 1.7.1.4). Catalysed by nitrite reductase [NAD(P)H] small subunit: nirD (HGN31_13435); nitrite reductase [NAD(P)H] large subunit: HGN31_13440. Alternatively: Ammonia + 3 NADP+ + 2 H2O <=> Nitrite + 3 NADPH + 3 H+ (R00789, EC 1.7.1.4). Catalysed by nitrite reductase [NAD(P)H] small subunit: nirD; nitrite reductase [NAD(P)H] large subunit: HGN31_13440.

[Reaction sequence 36]
1. Phosphatidylethanolamine <=> Phosphatidyl-N-methylethanolamine. S-Adenosyl-L-methionine + Phosphatidylethanolamine <=> S-Adenosyl-L-homocysteine + Phosphatidyl-N-methylethanolamine (R02056, EC 2.1.1.17). Catalysed by phosphatidylethanolamine/phosphatidyl-N-methylethanolamine N-methyltransferase: HGN31_02530, HGN31_03595.
2. Phosphatidyl-N-methylethanolamine <=> Phosphatidyl-N-dimethylethanolamine. S-Adenosyl-L-methionine + Phosphatidyl-N-methylethanolamine <=> S-Adenosyl-L-homocysteine + Phosphatidyl-N-dimethylethanolamine (R03424, EC 2.1.1.71). Catalysed by phosphatidylethanolamine/phosphatidyl-N-methylethanolamine N-methyltransferase: HGN31_02530, HGN31_03595.
3. Phosphatidyl-N-dimethylethanolamine <=> Phosphatidylcholine. S-Adenosyl-L-methionine + Phosphatidyl-N-dimethylethanolamine <=> S-Adenosyl-L-homocysteine + Phosphatidylcholine (R01320, EC 2.1.1.71). Catalysed by phosphatidylethanolamine/phosphatidyl-N-methylethanolamine N-methyltransferase: HGN31_02530, HGN31_03595.

[Reaction sequence 37]
1. Carbamoyl phosphate + L-Ornithine <=> L-Citrulline. Carbamoyl phosphate + L-Ornithine <=> Orthophosphate + L-Citrulline (R01398, EC 2.1.3.3). Catalysed by ornithine carbamoyltransferase: argF (HGN31_10550).
2. L-Citrulline + L-Aspartate <=> N-(L-Arginino)succinate. ATP + L-Citrulline + L-Aspartate <=> AMP + Diphosphate + N-(L-Arginino)succinate (R01954, EC 6.3.4.5). Catalysed by argininosuccinate synthase: HGN31_05230.
3. N-(L-Arginino)succinate <=> L-Arginine + Fumarate. N-(L-Arginino)succinate <=> Fumarate + L-Arginine (R01086, EC 4.3.2.1). Catalysed by argininosuccinate lyase: argH (HGN31_10635).

[Reaction sequence 38]
1. D-Fructose 6-phosphate <=> D-Mannose 6-phosphate. D-Mannose 6-phosphate <=> D-Fructose 6-phosphate (R00772, EC 5.3.1.8). Catalysed by mannose-1-phosphate guanylyltransferase / mannose-6-phosphate isomerase: HGN31_01380.
2. D-Mannose 6-phosphate <=> D-Mannose 1-phosphate (R01818, EC 5.4.2.8). Catalysed by phosphomannomutase: HGN31_05080.
3. D-Mannose 1-phosphate <=> GDP-mannose. GTP + D-Mannose 1-phosphate <=> Diphosphate + GDP-mannose (R00885, EC 2.7.7.13). Catalysed by mannose-1-phosphate guanylyltransferase / mannose-6-phosphate isomerase: HGN31_01380.

[Reaction sequence 39]
1. L-Serine <=> O-Acetyl-L-serine. L-Serine + Acetyl-CoA <=> O-Acetyl-L-serine + CoA (R00586, EC 2.3.1.30). Catalysed by serine O-acetyltransferase: HGN31_00850, cysE (HGN31_04930).
2. O-Acetyl-L-serine + Hydrogen sulfide <=> L-Cysteine. O-Acetyl-L-serine + Hydrogen sulfide <=> L-Cysteine + Acetate (R00897, EC 2.5.1.47). Catalysed by cysteine synthase: HGN31_02125.

[Reaction sequence 40]
1. L-Arginine <=> L-Ornithine. L-Arginine + H2O <=> L-Ornithine + Urea (R00551, EC 3.5.3.1). Catalysed by arginase: rocF (HGN31_10560).
2. L-Ornithine <=> Putrescine. L-Ornithine <=> Putrescine + CO2 (R00670, EC 4.1.1.17). Catalysed by ornithine decarboxylase: HGN31_08880.

[Reaction sequence 41]
1. L-Glutamate <=> gamma-L-Glutamyl-L-cysteine. ATP + L-Glutamate + L-Cysteine <=> ADP + Orthophosphate + gamma-L-Glutamyl-L-cysteine (R00894, EC 6.3.2.2). Catalysed by glutamate---cysteine ligase: HGN31_03840.
2. gamma-L-Glutamyl-L-cysteine <=> Glutathione. ATP + gamma-L-Glutamyl-L-cysteine + Glycine <=> ADP + Orthophosphate + Glutathione (R00497, EC 6.3.2.3). Catalysed by glutathione synthase: gshB (HGN31_12410).

[Reaction sequence 42]
1. Acetyl-CoA <=> Acetyl phosphate. Acetyl-CoA + Orthophosphate <=> CoA + Acetyl phosphate (R00230, EC 2.3.1.8). Catalysed by phosphate acetyltransferase: HGN31_15295.
2. Acetyl phosphate <=> Acetate. ATP + Acetate <=> ADP + Acetyl phosphate (R00315, EC 2.7.2.1). Catalysed by acetate kinase: HGN31_15300.

[Reaction sequence 43]
1. (S)-Malate <=> Pyruvate + CO2. (S)-Malate + NADP+ <=> Pyruvate + CO2 + NADPH + H+ (R00216, EC 1.1.1.40). Catalysed by malate dehydrogenase (oxaloacetate-decarboxylating)(NADP+): HGN31_08635, HGN31_14065.
2. Pyruvate <=> Phosphoenolpyruvate. ATP + Pyruvate + Orthophosphate <=> AMP + Phosphoenolpyruvate + Diphosphate (R00206, EC 2.7.9.1). Catalysed by pyruvate, orthophosphate dikinase: HGN31_04230.

[Reaction sequence 44]
1. L-Proline <=> (S)-1-Pyrroline-5-carboxylate. L-Proline + Quinone <=> (S)-1-Pyrroline-5-carboxylate + Hydroquinone (R01253, EC 1.5.5.2). Catalysed by RHH-type transcriptional regulator, proline utilization regulon repressor / proline dehydrogenase / delta 1-pyrroline-5-carboxylate dehydrogenase: putA (HGN31_14565).
2. (S)-1-Pyrroline-5-carboxylate <=> L-Glutamate 5-semialdehyde. L-Glutamate 5-semialdehyde <=> (S)-1-Pyrroline-5-carboxylate + H2O (R03314). Non-enzymatic.
3. L-Glutamate 5-semialdehyde <=> L-Glutamate. L-Glutamate 5-semialdehyde + NADP+ + H2O <=> L-Glutamate + NADPH + H+ (R13148, EC 1.2.1.88). Catalysed by RHH-type transcriptional regulator, proline utilization regulon repressor / proline dehydrogenase / delta 1-pyrroline-5-carboxylate dehydrogenase: putA.

[Reaction sequence 45]
1. UDP-glucose <=> UDP-glucuronate. UDP-glucose + H2O + 2 NAD+ <=> UDP-glucuronate + 2 NADH + 2 H+ (R00286, EC 1.1.1.22). Catalysed by UDPglucose 6-dehydrogenase: HGN31_10040.
2. UDP-glucuronate <=> UDP-D-galacturonate (R01385, EC 5.1.3.6). Catalysed by UDP-glucuronate 4-epimerase: HGN31_03205.

[Reaction sequence 46]
1. UDP-glucose <=> UDP-alpha-D-galactose (R00291, EC 5.1.3.2). Catalysed by UDP-glucose 4-epimerase: galE (HGN31_04780).
2. UDP-alpha-D-galactose <=> UDP-alpha-D-galactofuranose (R00505, EC 5.4.99.9). Catalysed by UDP-galactopyranose mutase: glf (HGN31_11375).

[Reaction sequence 47 (genes listed for only part of it)]
1. Acetyl-CoA <=> Malonyl-CoA. Reaction R00742 (accC, HGN31_05915, HGN31_11010, accB), as in step 1 of reaction sequence 28.
2. Malonyl-CoA <=> 3-Oxopropanoate. Reaction R00740. No gene is listed for this step.
3. 3-Oxopropanoate <=> 3-Hydroxypropanoate. Reaction R09289. No gene is listed for this step.
4. 3-Hydroxypropanoate <=> 3-Hydroxypropionyl-CoA. Reaction R09286. No gene is listed for this step.
5. 3-Hydroxypropionyl-CoA <=> Propenoyl-CoA. 3-Hydroxypropionyl-CoA <=> Propenoyl-CoA + H2O (R03045, EC 4.2.1.17). Catalysed by 3-hydroxyacyl-CoA dehydrogenase / enoyl-CoA hydratase / 3-hydroxybutyryl-CoA epimerase: HGN31_03975.
6. Propenoyl-CoA <=> Propanoyl-CoA. Reaction R00919. No gene is listed for this step.
7. Propanoyl-CoA <=> (S)-Methylmalonyl-CoA. Reaction R01859 (HGN31_14945, HGN31_14975), as in step 12 of reaction sequence 3.
8. (S)-Methylmalonyl-CoA <=> (R)-Methylmalonyl-CoA. Reaction R02765 (mce), as in step 13 of reaction sequence 3.
9. (R)-Methylmalonyl-CoA <=> Succinyl-CoA. Reaction R00833 (scpA), as in step 14 of reaction sequence 3.
10. Succinyl-CoA <=> Succinate. Reaction R00406. No gene is listed for this step.
11. Succinate <=> Fumarate. Reaction R02164 (HGN31_04055, HGN31_04030, sdhC, HGN31_04060), as in step 8 of reaction sequence 4.
12. Fumarate <=> (S)-Malate. Reaction R01082 (fumC), as in step 9 of reaction sequence 4.
13. (S)-Malate <=> L-Malyl-CoA. Reaction R00406. No gene is listed for this step.
14. L-Malyl-CoA <=> Acetyl-CoA + Glyoxylate. Reaction R00473 (HGN31_05715), as in step 10 of reaction sequence 3.
15. From the product of step 6: Propanoyl-CoA <=> L-erythro-3-Methylmalyl-CoA. Reaction R00934 (HGN31_05715), as in step 9 of reaction sequence 3.
16. L-erythro-3-Methylmalyl-CoA <=> 2-Methylfumaryl-CoA. Reaction R05076 (HGN31_04080), as in step 8 of reaction sequence 3.
17. 2-Methylfumaryl-CoA <=> 3-Methylfumaryl-CoA. Reaction R09283. No gene is listed for this step.
18. 3-Methylfumaryl-CoA <=> (3S)-Citramalyl-CoA. 3-Methylfumaryl-CoA + H2O <=> (3S)-Citramalyl-CoA (R09282, EC 4.2.1.153). Catalysed by 3-methylfumaryl-CoA hydratase: HGN31_06345.
19. (3S)-Citramalyl-CoA <=> Acetyl-CoA + Pyruvate (R00237, EC 4.1.3.25). Catalysed by malyl-CoA/(S)-citramalyl-CoA lyase: HGN31_05715.

[Reaction sequence 48 (genes listed for only part of it)]
1. CO2 + D-Ribulose 1,5-bisphosphate <=> 3-Phospho-D-glycerate. Reaction R00024. No gene is listed for this step.
2. 3-Phospho-D-glycerate <=> 3-Phospho-D-glyceroyl phosphate. Reaction R01512 (HGN31_14405), as in step 4 of reaction sequence 9.
3. 3-Phospho-D-glyceroyl phosphate <=> D-Glyceraldehyde 3-phosphate. Reaction R01061 (gap), as in step 5 of reaction sequence 9.
4. D-Glyceraldehyde 3-phosphate <=> Glycerone phosphate. Reaction R01015 (HGN31_00250), as in step 6 of reaction sequence 9.
5. D-Glyceraldehyde 3-phosphate + Glycerone phosphate <=> D-Fructose 1,6-bisphosphate. Reaction R01068 (HGN31_14395), as in step 7 of reaction sequence 9.
6. D-Fructose 1,6-bisphosphate <=> D-Fructose 6-phosphate. Reaction R00762 (glpX), as in step 8 of reaction sequence 9.
7. D-Fructose 6-phosphate + D-Glyceraldehyde 3-phosphate <=> D-Erythrose 4-phosphate + D-Xylulose 5-phosphate. Reaction R01067 (tkt), as in step 1 of reaction sequence 18.
8. D-Erythrose 4-phosphate + Glycerone phosphate <=> Sedoheptulose 1,7-bisphosphate. Sedoheptulose 1,7-bisphosphate <=> Glycerone phosphate + D-Erythrose 4-phosphate (R01829, EC 4.1.2.13). Catalysed by fructose-bisphosphate aldolase, class I: HGN31_14395.
9. From the product of step 7: D-Erythrose 4-phosphate + D-Fructose 6-phosphate <=> Sedoheptulose 7-phosphate + D-Glyceraldehyde 3-phosphate. Reaction R08575 (fsa), as in step 2 of reaction sequence 18.
10. From the product of step 8: Sedoheptulose 1,7-bisphosphate <=> Sedoheptulose 7-phosphate. Sedoheptulose 1,7-bisphosphate + H2O <=> Sedoheptulose 7-phosphate + Orthophosphate (R01845, EC 3.1.3.11, 3.1.3.37). Catalysed by fructose-1,6-bisphosphatase II / sedoheptulose-1,7-bisphosphatase: glpX.
11. Sedoheptulose 7-phosphate + D-Glyceraldehyde 3-phosphate <=> D-Ribose 5-phosphate + D-Xylulose 5-phosphate. Reaction R01641 (tkt), as in step 3 of reaction sequence 18.
12. D-Ribose 5-phosphate <=> D-Ribulose 5-phosphate. Reaction R01056 (rpiA), as in step 5 of reaction sequence 18.
13. From the product of step 11: D-Xylulose 5-phosphate <=> D-Ribulose 5-phosphate. Reaction R01529 (HGN31_10615), as in step 4 of reaction sequence 18.
14. D-Ribulose 5-phosphate <=> D-Ribulose 1,5-bisphosphate. Reaction R01523. No gene is listed for this step.

[Reaction sequence 49 (genes listed for only part of it)]
1. GTP <=> Formamidopyrimidine nucleoside triphosphate. GTP + H2O <=> Formamidopyrimidine nucleoside triphosphate (R00428, EC 3.5.4.16). Catalysed by GTP cyclohydrolase IB: HGN31_00450.
2. Formamidopyrimidine nucleoside triphosphate <=> 2,5-Diaminopyrimidine nucleoside triphosphate. Formamidopyrimidine nucleoside triphosphate + H2O <=> 2,5-Diaminopyrimidine nucleoside triphosphate + Formate (R05046, EC 3.5.4.16). Catalysed by GTP cyclohydrolase IB: HGN31_00450.
3. 2,5-Diaminopyrimidine nucleoside triphosphate <=> 2,5-Diamino-6-(5'-triphosphoryl-3',4'-trihydroxy-2'-oxopentyl)-amino-4-oxopyrimidine (R05048, EC 3.5.4.16). Catalysed by GTP cyclohydrolase IB: HGN31_00450.
4. 2,5-Diamino-6-(5'-triphosphoryl-3',4'-trihydroxy-2'-oxopentyl)-amino-4-oxopyrimidine <=> 7,8-Dihydroneopterin 3'-triphosphate. 7,8-Dihydroneopterin 3'-triphosphate + H2O <=> 2,5-Diamino-6-(5'-triphosphoryl-3',4'-trihydroxy-2'-oxopentyl)-amino-4-oxopyrimidine (R04639, EC 3.5.4.16). Catalysed by GTP cyclohydrolase IB: HGN31_00450.
5. 7,8-Dihydroneopterin 3'-triphosphate <=> Dihydroneopterin phosphate. Reaction R04638. No gene is listed for this step.
6. Dihydroneopterin phosphate <=> 7,8-Dihydroneopterin. Reaction R04621. No gene is listed for this step.
Alternative to steps 5-6: 7,8-Dihydroneopterin 3'-triphosphate <=> 7,8-Dihydroneopterin. 7,8-Dihydroneopterin 3'-triphosphate + 3 H2O <=> 7,8-Dihydroneopterin + 3 Orthophosphate (R04620, EC 3.1.3.1). Catalysed by alkaline phosphatase D: HGN31_10045.
7. 7,8-Dihydroneopterin <=> 6-(Hydroxymethyl)-7,8-dihydropterin. 7,8-Dihydroneopterin <=> Glycolaldehyde + 6-(Hydroxymethyl)-7,8-dihydropterin (R03504, EC 4.1.2.25). Catalysed by 7,8-dihydroneopterin aldolase/epimerase/oxygenase: HGN31_04220.
8. 6-(Hydroxymethyl)-7,8-dihydropterin <=> 6-Hydroxymethyl-7,8-dihydropterin diphosphate. ATP + 6-(Hydroxymethyl)-7,8-dihydropterin <=> AMP + 6-Hydroxymethyl-7,8-dihydropterin diphosphate (R03503, EC 2.7.6.3). Catalysed by 2-amino-4-hydroxy-6-hydroxymethyldihydropteridine diphosphokinase: folK (HGN31_02010).
9. From the product of step 7: 6-(Hydroxymethyl)-7,8-dihydropterin <=> Dihydropteroate. 6-(Hydroxymethyl)-7,8-dihydropterin + 4-Aminobenzoate <=> Dihydropteroate + H2O (R03066, EC 2.5.1.15). Catalysed by dihydropteroate synthase: folP (HGN31_04215).
10. From the product of step 8: 6-Hydroxymethyl-7,8-dihydropterin diphosphate <=> Dihydropteroate. 6-Hydroxymethyl-7,8-dihydropterin diphosphate + 4-Aminobenzoate <=> Diphosphate + Dihydropteroate (R03067, EC 2.5.1.15). Catalysed by dihydropteroate synthase: folP.
11. Dihydropteroate <=> Dihydrofolate. ATP + Dihydropteroate + L-Glutamate <=> ADP + Orthophosphate + Dihydrofolate (R02237, EC 6.3.2.12, 6.3.2.17). Catalysed by dihydrofolate synthase / folylpolyglutamate synthase: HGN31_11015.
12. Dihydrofolate <=> Tetrahydrofolate. Reaction R00936 or R00939. No gene is listed for this step.

[Reaction sequence 50 (genes listed for only part of it)]
1. 5-Phospho-alpha-D-ribose 1-diphosphate + L-Glutamine <=> 5-Phosphoribosylamine. Reaction R01072. No gene is listed for this step.
2. 5-Phosphoribosylamine <=> 5'-Phosphoribosylglycinamide. ATP + 5-Phosphoribosylamine + Glycine <=> ADP + Orthophosphate + 5'-Phosphoribosylglycinamide (R04144, EC 6.3.4.13). Catalysed by phosphoribosylamine---glycine ligase: purD (HGN31_14640).
3. 5'-Phosphoribosylglycinamide <=> 5'-Phosphoribosyl-N-formylglycinamide. 10-Formyltetrahydrofolate + 5'-Phosphoribosylglycinamide <=> Tetrahydrofolate + 5'-Phosphoribosyl-N-formylglycinamide (R04325, EC 2.1.2.2). Catalysed by phosphoribosylglycinamide formyltransferase 1: HGN31_02065.
4. 5'-Phosphoribosyl-N-formylglycinamide <=> 2-(Formamido)-N1-(5'-phosphoribosyl)acetamidine. ATP + 5'-Phosphoribosyl-N-formylglycinamide + L-Glutamine + H2O <=> ADP + Orthophosphate + 2-(Formamido)-N1-(5'-phosphoribosyl)acetamidine + L-Glutamate (R04463, EC 6.3.5.3). Catalysed by phosphoribosylformylglycinamidine synthase subunit PurS: purS (HGN31_03925); phosphoribosylformylglycinamidine synthase subunit PurQ / glutaminase: purQ (HGN31_07550); phosphoribosylformylglycinamidine synthase subunit PurL: purL (HGN31_13245).
5. 2-(Formamido)-N1-(5'-phosphoribosyl)acetamidine <=> Aminoimidazole ribotide. ATP + 2-(Formamido)-N1-(5'-phosphoribosyl)acetamidine <=> ADP + Orthophosphate + Aminoimidazole ribotide (R04208, EC 6.3.3.1). Catalysed by phosphoribosylformylglycinamidine cyclo-ligase: HGN31_02070.
6. Aminoimidazole ribotide <=> 5-Carboxyamino-1-(5-phospho-D-ribosyl)imidazole. ATP + Aminoimidazole ribotide + HCO3- <=> ADP + Orthophosphate + 5-Carboxyamino-1-(5-phospho-D-ribosyl)imidazole (R07404, EC 6.3.4.18). Catalysed by 5-(carboxyamino)imidazole ribonucleotide synthase: HGN31_02705.
7. 5-Carboxyamino-1-(5-phospho-D-ribosyl)imidazole <=> 1-(5-Phospho-D-ribosyl)-5-amino-4-imidazolecarboxylate (R07405, EC 5.4.99.18). Catalysed by 5-(carboxyamino)imidazole ribonucleotide mutase: purE (HGN31_02710).
8. 1-(5-Phospho-D-ribosyl)-5-amino-4-imidazolecarboxylate <=> 1-(5'-Phosphoribosyl)-5-amino-4-(N-succinocarboxamide)-imidazole. ATP + 1-(5-Phospho-D-ribosyl)-5-amino-4-imidazolecarboxylate + L-Aspartate <=> ADP + Orthophosphate + 1-(5'-Phosphoribosyl)-5-amino-4-(N-succinocarboxamide)-imidazole (R04591, EC 6.3.2.6). Catalysed by phosphoribosylaminoimidazole-succinocarboxamide synthase: HGN31_03930.
9. 1-(5'-Phosphoribosyl)-5-amino-4-(N-succinocarboxamide)-imidazole <=> 1-(5'-Phosphoribosyl)-5-amino-4-imidazolecarboxamide. 1-(5'-Phosphoribosyl)-5-amino-4-(N-succinocarboxamide)-imidazole <=> Fumarate + 1-(5'-Phosphoribosyl)-5-amino-4-imidazolecarboxamide (R04559, EC 4.3.2.2). Catalysed by adenylosuccinate lyase: HGN31_11770.
10. 1-(5'-Phosphoribosyl)-5-amino-4-imidazolecarboxamide <=> 1-(5'-Phosphoribosyl)-5-formamido-4-imidazolecarboxamide. 10-Formyltetrahydrofolate + 1-(5'-Phosphoribosyl)-5-amino-4-imidazolecarboxamide <=> Tetrahydrofolate + 1-(5'-Phosphoribosyl)-5-formamido-4-imidazolecarboxamide (R04560, EC 2.1.2.3). Catalysed by phosphoribosylaminoimidazolecarboxamide formyltransferase / IMP cyclohydrolase: purH (HGN31_07920).
11. 1-(5'-Phosphoribosyl)-5-formamido-4-imidazolecarboxamide <=> IMP. IMP + H2O <=> 1-(5'-Phosphoribosyl)-5-formamido-4-imidazolecarboxamide (R01127, EC 3.5.4.10). Catalysed by phosphoribosylaminoimidazolecarboxamide formyltransferase / IMP cyclohydrolase: purH.

[Reaction sequence 51 (genes listed for only part of it)]
1. beta-D-Glucose 6-phosphate <=> D-Glucono-1,5-lactone 6-phosphate. Reaction R02736 (zwf), as in step 1 of reaction sequence 24. Alternatively: beta-D-Glucose 6-phosphate + NAD+ <=> D-Glucono-1,5-lactone 6-phosphate + NADH + H+ (R10907, EC 1.1.1.363). Catalysed by glucose-6-phosphate 1-dehydrogenase: zwf.
2. D-Glucono-1,5-lactone 6-phosphate <=> 6-Phospho-D-gluconate. Reaction R02035 (pgl), as in step 2 of reaction sequence 24.
3. 6-Phospho-D-gluconate <=> D-Ribulose 5-phosphate. Reaction R01528 or R10221. No gene is listed for this step.
4. D-Ribulose 5-phosphate <=> D-Xylulose 5-phosphate. Reaction R01529 (HGN31_10615), as in step 4 of reaction sequence 18.
5. From the product of step 3: D-Ribulose 5-phosphate <=> D-Ribose 5-phosphate. Reaction R01056 (rpiA), as in step 5 of reaction sequence 18.
6. D-Ribose 5-phosphate + D-Xylulose 5-phosphate <=> Sedoheptulose 7-phosphate + D-Glyceraldehyde 3-phosphate. Reaction R01641 (tkt), as in step 3 of reaction sequence 18.
7. Sedoheptulose 7-phosphate + D-Glyceraldehyde 3-phosphate <=> D-Erythrose 4-phosphate + D-Fructose 6-phosphate. Reaction R08575 (fsa), as in step 2 of reaction sequence 18.
8. D-Erythrose 4-phosphate + D-Xylulose 5-phosphate <=> D-Fructose 6-phosphate + D-Glyceraldehyde 3-phosphate. Reaction R01067 (tkt), as in step 1 of reaction sequence 18.
9. D-Fructose 6-phosphate <=> alpha-D-Glucose 6-phosphate. alpha-D-Glucose 6-phosphate <=> D-Fructose 6-phosphate (R13199, EC 5.3.1.9). Catalysed by glucose-6-phosphate isomerase: pgi (HGN31_03815).
10. alpha-D-Glucose 6-phosphate <=> beta-D-Glucose 6-phosphate (R02739, EC 5.3.1.9). Catalysed by glucose-6-phosphate isomerase: pgi.

[Reaction sequence 52 (genes listed for only part of it)]
1. Uroporphyrinogen III <=> Precorrin 2. Reaction R03194 (cobA), as in step 1 of reaction sequence 6.
2. Precorrin 2 <=> Sirohydrochlorin. Reaction R03947. No gene is listed for this step.
3. Sirohydrochlorin <=> Cobalt-sirohydrochlorin. Reaction R05807. No gene is listed for this step.
4. Cobalt-sirohydrochlorin <=> Cobalt-factor III. Cobalt-sirohydrochlorin + S-Adenosyl-L-methionine <=> Cobalt-factor III + S-Adenosyl-L-homocysteine (R05808, EC 2.1.1.151). Catalysed by precorrin-2/cobalt-factor-2 C20-methyltransferase: HGN31_15810.
5. Cobalt-factor III <=> Cobalt-precorrin 4. S-Adenosyl-L-methionine + Cobalt-factor III + Reduced acceptor <=> S-Adenosyl-L-homocysteine + Cobalt-precorrin 4 + Acceptor (R11580, EC 2.1.1.272). Catalysed by precorrin-3B C17-methyltransferase / cobalt-factor III methyltransferase: cobJ.
6. Cobalt-precorrin 4 <=> Cobalt-precorrin 5A. Cobalt-precorrin 4 + S-Adenosyl-L-methionine <=> Cobalt-precorrin 5A + S-Adenosyl-L-homocysteine (R05810, EC 2.1.1.271). Catalysed by precorrin-4/cobalt-precorrin-4 C11-methyltransferase: cobM.
7. Cobalt-precorrin 5A <=> Cobalt-precorrin 5B. Cobalt-precorrin 5A + H2O <=> Cobalt-precorrin 5B + Acetaldehyde (R07772, EC 3.7.1.12). Catalysed by cobalt-precorrin 5A hydrolase: HGN31_15830.
8. Cobalt-precorrin 5B <=> Cobalt-precorrin 6. Reaction R07773. No gene is listed for this step.
9. Cobalt-precorrin 6 <=> Cobalt-dihydro-precorrin 6. Cobalt-precorrin 6 + NADH + H+ <=> Cobalt-dihydro-precorrin 6 + NAD+ (R05812, EC 1.3.1.106). Catalysed by precorrin-6A/cobalt-precorrin-6A reductase: HGN31_15820.
10. Cobalt-dihydro-precorrin 6 <=> Cobalt-precorrin 7. Cobalt-dihydro-precorrin 6 + S-Adenosyl-L-methionine <=> Cobalt-precorrin 7 + S-Adenosyl-L-homocysteine + CO2 (R07774, EC 2.1.1.196). Catalysed by precorrin-6B C5,15-methyltransferase / cobalt-precorrin-6B C5,C15-methyltransferase: cbiE.
11. Cobalt-precorrin 7 <=> Cobalt-precorrin 8. Cobalt-precorrin 7 + S-Adenosyl-L-methionine <=> Cobalt-precorrin 8 + S-Adenosyl-L-homocysteine (R07775, EC 2.1.1.289). Catalysed by precorrin-6B C5,15-methyltransferase / cobalt-precorrin-6B C5,C15-methyltransferase: cbiE.
12. Cobalt-precorrin 8 <=> Cobyrinate (R05814, EC 5.4.99.60). Catalysed by precorrin-8X/cobalt-precorrin-8 methylmutase: HGN31_15805.
13. Cobyrinate <=> Cob(II)yrinate a,c diamide. Cobyrinate + 2 L-Glutamine + 2 ATP + 2 H2O <=> Cob(II)yrinate a,c diamide + 2 L-Glutamate + 2 ADP + 2 Orthophosphate (R05815, EC 6.3.5.11). Catalysed by cobyrinic acid a,c-diamide synthase: HGN31_15840.

[Reaction sequence 53]
1. 5-Phospho-alpha-D-ribose 1-diphosphate <=> 1-(5-Phospho-D-ribosyl)-ATP. 1-(5-Phospho-D-ribosyl)-ATP + Diphosphate <=> ATP + 5-Phospho-alpha-D-ribose 1-diphosphate (R01071, EC 2.4.2.17). Catalysed by ATP phosphoribosyltransferase: HGN31_14380; ATP phosphoribosyltransferase regulatory subunit: HGN31_14375.
2. 1-(5-Phospho-D-ribosyl)-ATP <=> Phosphoribosyl-AMP. 1-(5-Phospho-D-ribosyl)-ATP + H2O <=> Phosphoribosyl-AMP + Diphosphate (R04035, EC 3.6.1.31). Catalysed by phosphoribosyl-ATP pyrophosphohydrolase: HGN31_13810.
3. Phosphoribosyl-AMP <=> 5-(5-Phospho-D-ribosylaminoformimino)-1-(5-phosphoribosyl)-imidazole-4-carboxamide. Phosphoribosyl-AMP + H2O <=> 5-(5-Phospho-D-ribosylaminoformimino)-1-(5-phosphoribosyl)-imidazole-4-carboxamide (R04037, EC 3.5.4.19). Catalysed by phosphoribosyl-AMP cyclohydrolase: hisI (HGN31_03380).
4. 5-(5-Phospho-D-ribosylaminoformimino)-1-(5-phosphoribosyl)-imidazole-4-carboxamide <=> N-(5'-Phospho-D-1'-ribulosylformimino)-5-amino-1-(5''-phospho-D-ribosyl)-4-imidazolecarboxamide (R04640, EC 5.3.1.16). Catalysed by phosphoribosylformimino-5-aminoimidazole carboxamide ribotide isomerase: hisA (HGN31_14810).
5. N-(5'-Phospho-D-1'-ribulosylformimino)-5-amino-1-(5''-phospho-D-ribosyl)-4-imidazolecarboxamide <=> D-erythro-1-(Imidazol-4-yl)glycerol 3-phosphate. N-(5'-Phospho-D-1'-ribulosylformimino)-5-amino-1-(5''-phospho-D-ribosyl)-4-imidazolecarboxamide + L-Glutamine <=> D-erythro-1-(Imidazol-4-yl)glycerol 3-phosphate + 1-(5'-Phosphoribosyl)-5-amino-4-imidazolecarboxamide + L-Glutamate (R04558, EC 4.3.2.10). Catalysed by imidazole glycerol-phosphate synthase subunit HisF: hisF (HGN31_13815); imidazole glycerol-phosphate synthase subunit HisH: hisH (HGN31_14270).

The pathway described above: Metabolic pathways - Paracoccus sanguinis
KEGG pathway psan01100
